A KEGG organism pathway
Organism: Hydrogenophaga sp. RAC07 (Prokaryotes > Bacteria > Betaproteobacteria > Hydrogenophaga)
Genes are placed on KEGG's reference pathway by orthology. The organism may not use every step.
Only part of this genome's gene assignments is listed here.

Genes
* xth (BSY239_1136): exodeoxyribonuclease III [K01142; EC 3.1.11.2]
* xth (BSY239_3926): exodeoxyribonuclease III [K01142; EC 3.1.11.2]
* BSY239_1236: hhH-GPD superbase excision DNA repair family protein [K01247; EC 3.2.2.21]
* ligA (BSY239_1780): DNA ligase [K01972; EC 6.5.1.2]
* polA (BSY239_885): DNA polymerase I [K02335; EC 2.7.7.7]
* mutY (BSY239_2949): A/G-specific adenine glycosylase [K03575; EC 3.2.2.31]
* ung (BSY239_3711): uracil-DNA glycosylase [K03648; EC 3.2.2.27]
* recJ (BSY239_541): single-stranded-DNA-specific exonuclease [K07462; EC 3.1.-.-]
* mutM (BSY239_2952): DNA-formamidopyrimidine glycosylase [K10563; EC 3.2.2.23, 4.2.99.18]
* nth (BSY239_2003): endonuclease III [K10773; EC 3.2.2.-, 4.2.99.18]
* BSY239_2571: hhH-GPD superbase excision DNA repair family protein [K13529; EC 3.2.2.21]
* BSY239_121: uracil-DNA glycosylase, 4 family protein [K21929; EC 3.2.2.27]

This pathway is Base excision repair - Hydrogenophaga sp. RAC07.
KEGG pathway hyr03410
Class: Genetic Information Processing > Replication and repair
